Phycisphaera-mikurensis (paromita98/RECONSTRUCTION-OF-GENOME-SCALE-METABOLIC-MODEL): TRPSYN-PWY2
Organism: Phycisphaera mikurensis
8 reactions and 4 genes.

- NH3 + Chorismate → Pyruvate + H+ + H2O + Anthranilate in the cytosol. chorismate pyruvate-lyase (amino-accepting; anthranilate-forming) (EC 4.1.3.27), encoded by NC_017080_1_312429_310933.
- PRPP + Anthranilate → H+ + PPi + N-5-phosphoribosyl-anthranilate in the cytosol. N-(5-Phospho-D-ribosyl)anthranilate:pyrophosphate phosphoribosyl-transferase (EC 2.4.2.18), encoded by NC_017080_1_1256003_1254966.
- N-5-phosphoribosyl-anthranilate ⇌ 1-(2-carboxyphenylamino)-1-deoxyribulose 5-phosphate in the cytosol. N-(5-Phospho-beta-D-ribosyl)anthranilate ketol-isomerase (EC 5.3.1.24), no gene assigned.
- H+ + 1-(2-carboxyphenylamino)-1-deoxyribulose 5-phosphate → CO2 + H2O + Indoleglycerol phosphate in the cytosol. 1-(2-Carboxyphenylamino)-1-deoxy-D-ribulose-5-phosphate carboxy-lyase(cyclizing) (EC 4.1.1.48), no gene assigned.
- Indoleglycerol phosphate ⇌ indol + Glyceraldehyde3-phosphate in the cytosol. (1S,2R)-1-C-(indol-3-yl)glycerol 3-phosphate D-glyceraldehyde-3-phosphate-lyase (EC 4.2.1.20), encoded by NC_017080_1_2933139_2934317.
- L-Serine + indol → H2O + L-Tryptophan in the cytosol. L-serine hydro-lyase (adding indole; L-tryptophan-forming) (EC 4.2.1.20), encoded by NC_017080_1_2933103_2934314.
- L-Serine + Indoleglycerol phosphate → H2O + L-Tryptophan + Glyceraldehyde3-phosphate in the cytosol. L-serine hydro-lyase [adding 1-C-(indol-3-yl)glycerol 3-phosphate; L-tryptophan and glyceraldehyde-3-phosphate-forming] (EC 4.2.1.20), encoded by NC_017080_1_2933139_2934317.
- L-Glutamine + Chorismate → Pyruvate + H+ + L-Glutamate + Anthranilate in the cytosol. Chorismate pyruvate-lyase (amino-accepting) (EC 4.1.3.27), encoded by NC_017080_1_312429_310933.

Genes: NC_017080_1_2933103_2934314, NC_017080_1_312429_310933, NC_017080_1_1256003_1254966, NC_017080_1_2933139_2934317